One subsystem of Brevibacterium_linens_Metacyc (JunGeng/Microbiota-D3), a genome-scale metabolic model of Brevibacterium linens: 3 reactions and 2 genes.

reaction | equation | compartment | EC | gene rule | PMID
ribulose-phosphate 3-epimerase;ribulose phosphate 3-epimerase;pentose-5-phosphate 3-epimerase | D-ribulose 5-phosphate <=> D-xylulose 5-phosphate | system | 5.1.3.1 | WP_039207440.1 | -
transketolase;D-fructose 6-phosphate:D-glyceraldehyde-3-phosphate glycolaldehydetransferase | D-erythrose 4-phosphate + D-xylulose 5-phosphate <=> beta-D-fructofuranose 6-phosphate + D-glyceraldehyde 3-phosphate | system | 2.2.1.1 | WP_062861695.1 | -
transketolase;sedoheptulose-7-phosphate:D-glyceraldehyde-3-phosphate glycoaldehyde transferase | Sedoheptulose7-phosphate + D-glyceraldehyde 3-phosphate <=> ribose-5-phosphate + D-xylulose 5-phosphate | system | 2.2.1.1 | WP_062861695.1 | -

Genes: WP_062861695.1, WP_039207440.1

Subsystem: pentose phosphate pathway (non-oxidative branch)